modelSCE_HSA (edkerk/pcSecYeastSpecies): Reactions with no subsystem (part 92 of 132)
Organism: Saccharomyces cerevisiae S288C
21267 reactions and 874 genes.

18124. r_YCL017C_peptide_translation
   1994 H2O + 997 ATP + 997 GTP + 50 Ala-tRNA(Ala) + 29 Arg-tRNA(Arg) + 20 Asn-tRNA(Asn) + 26 Asp-tRNA(Asp) + 6 Cys-tRNA(Cys) + 11 Gln-tRNA(Gln) + 29 Glu-tRNA(Glu) + 35 Gly-tRNA(Gly) + 16 His-tRNA(His) + 29 Ile-tRNA(Ile) + 42 Leu-tRNA(Leu) + 29 Lys-tRNA(Lys) + 14 Met-tRNA(Met) + 15 Phe-tRNA(Phe) + 21 Pro-tRNA(Pro) + 40 Ser-tRNA(Ser) + 33 Thr-tRNA(Thr) + 3 Trp-tRNA(Trp) + 17 Tyr-tRNA(Tyr) + 33 Val-tRNA(Val) → 1994 H+ + 1994 phosphate + 997 ADP + 997 GDP + 50 tRNA(Ala) + 29 tRNA(Arg) + 20 tRNA(Asn) + 26 tRNA(Asp) + 6 tRNA(Cys) + 11 tRNA(Gln) + 29 tRNA(Glu) + 35 tRNA(Gly) + 16 tRNA(His) + 29 tRNA(Ile) + 42 tRNA(Leu) + 29 tRNA(Lys) + 14 tRNA(Met) + 15 tRNA(Phe) + 21 tRNA(Pro) + 40 tRNA(Ser) + 33 tRNA(Thr) + 3 tRNA(Trp) + 17 tRNA(Tyr) + 33 tRNA(Val) + YCL017C_peptide  (cytoplasm)

18125. r_YCL018W_peptide_translation
   1462 H2O + 731 ATP + 731 GTP + 37 Ala-tRNA(Ala) + 11 Arg-tRNA(Arg) + 14 Asn-tRNA(Asn) + 23 Asp-tRNA(Asp) + 2 Cys-tRNA(Cys) + 9 Gln-tRNA(Gln) + 23 Glu-tRNA(Glu) + 29 Gly-tRNA(Gly) + 6 His-tRNA(His) + 25 Ile-tRNA(Ile) + 40 Leu-tRNA(Leu) + 28 Lys-tRNA(Lys) + 8 Met-tRNA(Met) + 10 Phe-tRNA(Phe) + 23 Pro-tRNA(Pro) + 25 Ser-tRNA(Ser) + 16 Thr-tRNA(Thr) + 4 Trp-tRNA(Trp) + 4 Tyr-tRNA(Tyr) + 28 Val-tRNA(Val) → 1462 H+ + 1462 phosphate + 731 ADP + 731 GDP + 37 tRNA(Ala) + 11 tRNA(Arg) + 14 tRNA(Asn) + 23 tRNA(Asp) + 2 tRNA(Cys) + 9 tRNA(Gln) + 23 tRNA(Glu) + 29 tRNA(Gly) + 6 tRNA(His) + 25 tRNA(Ile) + 40 tRNA(Leu) + 28 tRNA(Lys) + 8 tRNA(Met) + 10 tRNA(Phe) + 23 tRNA(Pro) + 25 tRNA(Ser) + 16 tRNA(Thr) + 4 tRNA(Trp) + 4 tRNA(Tyr) + 28 tRNA(Val) + YCL018W_peptide  (cytoplasm)

18126. r_YCL025C_peptide_translation
   2538 H2O + 1269 ATP + 1269 GTP + 63 Ala-tRNA(Ala) + 24 Arg-tRNA(Arg) + 22 Asn-tRNA(Asn) + 25 Asp-tRNA(Asp) + 11 Cys-tRNA(Cys) + 23 Gln-tRNA(Gln) + 29 Glu-tRNA(Glu) + 56 Gly-tRNA(Gly) + 13 His-tRNA(His) + 52 Ile-tRNA(Ile) + 60 Leu-tRNA(Leu) + 27 Lys-tRNA(Lys) + 16 Met-tRNA(Met) + 40 Phe-tRNA(Phe) + 21 Pro-tRNA(Pro) + 47 Ser-tRNA(Ser) + 30 Thr-tRNA(Thr) + 12 Trp-tRNA(Trp) + 25 Tyr-tRNA(Tyr) + 38 Val-tRNA(Val) → 2538 H+ + 2538 phosphate + 1269 ADP + 1269 GDP + 63 tRNA(Ala) + 24 tRNA(Arg) + 22 tRNA(Asn) + 25 tRNA(Asp) + 11 tRNA(Cys) + 23 tRNA(Gln) + 29 tRNA(Glu) + 56 tRNA(Gly) + 13 tRNA(His) + 52 tRNA(Ile) + 60 tRNA(Leu) + 27 tRNA(Lys) + 16 tRNA(Met) + 40 tRNA(Phe) + 21 tRNA(Pro) + 47 tRNA(Ser) + 30 tRNA(Thr) + 12 tRNA(Trp) + 25 tRNA(Tyr) + 38 tRNA(Val) + YCL025C_peptide  (cytoplasm)

18127. r_YCL030C_peptide_translation
   3202 H2O + 1601 ATP + 1601 GTP + 65 Ala-tRNA(Ala) + 24 Arg-tRNA(Arg) + 34 Asn-tRNA(Asn) + 45 Asp-tRNA(Asp) + 11 Cys-tRNA(Cys) + 36 Gln-tRNA(Gln) + 67 Glu-tRNA(Glu) + 52 Gly-tRNA(Gly) + 13 His-tRNA(His) + 44 Ile-tRNA(Ile) + 82 Leu-tRNA(Leu) + 63 Lys-tRNA(Lys) + 15 Met-tRNA(Met) + 27 Phe-tRNA(Phe) + 35 Pro-tRNA(Pro) + 57 Ser-tRNA(Ser) + 33 Thr-tRNA(Thr) + 3 Trp-tRNA(Trp) + 22 Tyr-tRNA(Tyr) + 72 Val-tRNA(Val) → 3202 H+ + 3202 phosphate + 1601 ADP + 1601 GDP + 65 tRNA(Ala) + 24 tRNA(Arg) + 34 tRNA(Asn) + 45 tRNA(Asp) + 11 tRNA(Cys) + 36 tRNA(Gln) + 67 tRNA(Glu) + 52 tRNA(Gly) + 13 tRNA(His) + 44 tRNA(Ile) + 82 tRNA(Leu) + 63 tRNA(Lys) + 15 tRNA(Met) + 27 tRNA(Phe) + 35 tRNA(Pro) + 57 tRNA(Ser) + 33 tRNA(Thr) + 3 tRNA(Trp) + 22 tRNA(Tyr) + 72 tRNA(Val) + YCL030C_peptide  (cytoplasm)

18128. r_YCL035C_peptide_translation
   446 H2O + 223 ATP + 223 GTP + 8 Ala-tRNA(Ala) + 3 Arg-tRNA(Arg) + 8 Asn-tRNA(Asn) + 5 Asp-tRNA(Asp) + 2 Cys-tRNA(Cys) + 5 Gln-tRNA(Gln) + 12 Glu-tRNA(Glu) + 6 Gly-tRNA(Gly) + 3 His-tRNA(His) + 9 Ile-tRNA(Ile) + 14 Leu-tRNA(Leu) + 8 Lys-tRNA(Lys) + 3 Met-tRNA(Met) + 2 Phe-tRNA(Phe) + 4 Pro-tRNA(Pro) + 3 Ser-tRNA(Ser) + 5 Thr-tRNA(Thr) + 4 Tyr-tRNA(Tyr) + 7 Val-tRNA(Val) → 446 H+ + 446 phosphate + 223 ADP + 223 GDP + 8 tRNA(Ala) + 3 tRNA(Arg) + 8 tRNA(Asn) + 5 tRNA(Asp) + 2 tRNA(Cys) + 5 tRNA(Gln) + 12 tRNA(Glu) + 6 tRNA(Gly) + 3 tRNA(His) + 9 tRNA(Ile) + 14 tRNA(Leu) + 8 tRNA(Lys) + 3 tRNA(Met) + 2 tRNA(Phe) + 4 tRNA(Pro) + 3 tRNA(Ser) + 5 tRNA(Thr) + 4 tRNA(Tyr) + 7 tRNA(Val) + YCL035C_peptide  (cytoplasm)

18129. r_YCL038C_peptide_translation
   2118 H2O + 1059 ATP + 1059 GTP + 29 Ala-tRNA(Ala) + 15 Arg-tRNA(Arg) + 20 Asn-tRNA(Asn) + 22 Asp-tRNA(Asp) + 5 Cys-tRNA(Cys) + 16 Gln-tRNA(Gln) + 14 Glu-tRNA(Glu) + 35 Gly-tRNA(Gly) + 6 His-tRNA(His) + 45 Ile-tRNA(Ile) + 63 Leu-tRNA(Leu) + 25 Lys-tRNA(Lys) + 14 Met-tRNA(Met) + 40 Phe-tRNA(Phe) + 16 Pro-tRNA(Pro) + 62 Ser-tRNA(Ser) + 24 Thr-tRNA(Thr) + 13 Trp-tRNA(Trp) + 18 Tyr-tRNA(Tyr) + 47 Val-tRNA(Val) → 2118 H+ + 2118 phosphate + 1059 ADP + 1059 GDP + 29 tRNA(Ala) + 15 tRNA(Arg) + 20 tRNA(Asn) + 22 tRNA(Asp) + 5 tRNA(Cys) + 16 tRNA(Gln) + 14 tRNA(Glu) + 35 tRNA(Gly) + 6 tRNA(His) + 45 tRNA(Ile) + 63 tRNA(Leu) + 25 tRNA(Lys) + 14 tRNA(Met) + 40 tRNA(Phe) + 16 tRNA(Pro) + 62 tRNA(Ser) + 24 tRNA(Thr) + 13 tRNA(Trp) + 18 tRNA(Tyr) + 47 tRNA(Val) + YCL038C_peptide  (cytoplasm)

18130. r_YCL040W_peptide_translation
   2006 H2O + 1003 ATP + 1003 GTP + 31 Ala-tRNA(Ala) + 22 Arg-tRNA(Arg) + 15 Asn-tRNA(Asn) + 32 Asp-tRNA(Asp) + 7 Cys-tRNA(Cys) + 19 Gln-tRNA(Gln) + 33 Glu-tRNA(Glu) + 38 Gly-tRNA(Gly) + 15 His-tRNA(His) + 27 Ile-tRNA(Ile) + 59 Leu-tRNA(Leu) + 32 Lys-tRNA(Lys) + 15 Met-tRNA(Met) + 19 Phe-tRNA(Phe) + 22 Pro-tRNA(Pro) + 33 Ser-tRNA(Ser) + 36 Thr-tRNA(Thr) + 2 Trp-tRNA(Trp) + 13 Tyr-tRNA(Tyr) + 31 Val-tRNA(Val) → 2006 H+ + 2006 phosphate + 1003 ADP + 1003 GDP + 31 tRNA(Ala) + 22 tRNA(Arg) + 15 tRNA(Asn) + 32 tRNA(Asp) + 7 tRNA(Cys) + 19 tRNA(Gln) + 33 tRNA(Glu) + 38 tRNA(Gly) + 15 tRNA(His) + 27 tRNA(Ile) + 59 tRNA(Leu) + 32 tRNA(Lys) + 15 tRNA(Met) + 19 tRNA(Phe) + 22 tRNA(Pro) + 33 tRNA(Ser) + 36 tRNA(Thr) + 2 tRNA(Trp) + 13 tRNA(Tyr) + 31 tRNA(Val) + YCL040W_peptide  (cytoplasm)

18131. r_YCL043C_peptide_translation
   2094 H2O + 1047 ATP + 1047 GTP + 54 Ala-tRNA(Ala) + 7 Arg-tRNA(Arg) + 25 Asn-tRNA(Asn) + 45 Asp-tRNA(Asp) + 6 Cys-tRNA(Cys) + 19 Gln-tRNA(Gln) + 48 Glu-tRNA(Glu) + 24 Gly-tRNA(Gly) + 11 His-tRNA(His) + 25 Ile-tRNA(Ile) + 46 Leu-tRNA(Leu) + 35 Lys-tRNA(Lys) + 10 Met-tRNA(Met) + 30 Phe-tRNA(Phe) + 22 Pro-tRNA(Pro) + 35 Ser-tRNA(Ser) + 15 Thr-tRNA(Thr) + 4 Trp-tRNA(Trp) + 22 Tyr-tRNA(Tyr) + 40 Val-tRNA(Val) → 2094 H+ + 2094 phosphate + 1047 ADP + 1047 GDP + 54 tRNA(Ala) + 7 tRNA(Arg) + 25 tRNA(Asn) + 45 tRNA(Asp) + 6 tRNA(Cys) + 19 tRNA(Gln) + 48 tRNA(Glu) + 24 tRNA(Gly) + 11 tRNA(His) + 25 tRNA(Ile) + 46 tRNA(Leu) + 35 tRNA(Lys) + 10 tRNA(Met) + 30 tRNA(Phe) + 22 tRNA(Pro) + 35 tRNA(Ser) + 15 tRNA(Thr) + 4 tRNA(Trp) + 22 tRNA(Tyr) + 40 tRNA(Val) + YCL043C_peptide  (cytoplasm)

18132. r_YCL047C_peptide_translation
   1038 H2O + 519 ATP + 519 GTP + 12 Ala-tRNA(Ala) + 10 Arg-tRNA(Arg) + 11 Asn-tRNA(Asn) + 16 Asp-tRNA(Asp) + 6 Cys-tRNA(Cys) + 13 Gln-tRNA(Gln) + 14 Glu-tRNA(Glu) + 10 Gly-tRNA(Gly) + 8 His-tRNA(His) + 14 Ile-tRNA(Ile) + 34 Leu-tRNA(Leu) + 22 Lys-tRNA(Lys) + 7 Met-tRNA(Met) + 17 Phe-tRNA(Phe) + 12 Pro-tRNA(Pro) + 21 Ser-tRNA(Ser) + 7 Thr-tRNA(Thr) + Trp-tRNA(Trp) + 9 Tyr-tRNA(Tyr) + 15 Val-tRNA(Val) → 1038 H+ + 1038 phosphate + 519 ADP + 519 GDP + 12 tRNA(Ala) + 10 tRNA(Arg) + 11 tRNA(Asn) + 16 tRNA(Asp) + 6 tRNA(Cys) + 13 tRNA(Gln) + 14 tRNA(Glu) + 10 tRNA(Gly) + 8 tRNA(His) + 14 tRNA(Ile) + 34 tRNA(Leu) + 22 tRNA(Lys) + 7 tRNA(Met) + 17 tRNA(Phe) + 12 tRNA(Pro) + 21 tRNA(Ser) + 7 tRNA(Thr) + tRNA(Trp) + 9 tRNA(Tyr) + 15 tRNA(Val) + YCL047C_peptide  (cytoplasm)

18133. r_YCL050C_peptide_translation
   1290 H2O + 645 ATP + 645 GTP + 14 Ala-tRNA(Ala) + 5 Arg-tRNA(Arg) + 18 Asn-tRNA(Asn) + 19 Asp-tRNA(Asp) + 6 Cys-tRNA(Cys) + 11 Gln-tRNA(Gln) + 29 Glu-tRNA(Glu) + 14 Gly-tRNA(Gly) + 8 His-tRNA(His) + 17 Ile-tRNA(Ile) + 36 Leu-tRNA(Leu) + 26 Lys-tRNA(Lys) + 11 Met-tRNA(Met) + 17 Phe-tRNA(Phe) + 23 Pro-tRNA(Pro) + 21 Ser-tRNA(Ser) + 23 Thr-tRNA(Thr) + 2 Trp-tRNA(Trp) + 11 Tyr-tRNA(Tyr) + 11 Val-tRNA(Val) → 1290 H+ + 1290 phosphate + 645 ADP + 645 GDP + 14 tRNA(Ala) + 5 tRNA(Arg) + 18 tRNA(Asn) + 19 tRNA(Asp) + 6 tRNA(Cys) + 11 tRNA(Gln) + 29 tRNA(Glu) + 14 tRNA(Gly) + 8 tRNA(His) + 17 tRNA(Ile) + 36 tRNA(Leu) + 26 tRNA(Lys) + 11 tRNA(Met) + 17 tRNA(Phe) + 23 tRNA(Pro) + 21 tRNA(Ser) + 23 tRNA(Thr) + 2 tRNA(Trp) + 11 tRNA(Tyr) + 11 tRNA(Val) + YCL050C_peptide  (cytoplasm)

18134. r_YCL052C_peptide_translation
   1670 H2O + 835 ATP + 835 GTP + 10 Ala-tRNA(Ala) + 24 Arg-tRNA(Arg) + 21 Asn-tRNA(Asn) + 30 Asp-tRNA(Asp) + 5 Cys-tRNA(Cys) + 11 Gln-tRNA(Gln) + 32 Glu-tRNA(Glu) + 22 Gly-tRNA(Gly) + 10 His-tRNA(His) + 25 Ile-tRNA(Ile) + 45 Leu-tRNA(Leu) + 26 Lys-tRNA(Lys) + 9 Met-tRNA(Met) + 20 Phe-tRNA(Phe) + 20 Pro-tRNA(Pro) + 33 Ser-tRNA(Ser) + 28 Thr-tRNA(Thr) + 5 Trp-tRNA(Trp) + 16 Tyr-tRNA(Tyr) + 25 Val-tRNA(Val) → 1670 H+ + 1670 phosphate + 835 ADP + 835 GDP + 10 tRNA(Ala) + 24 tRNA(Arg) + 21 tRNA(Asn) + 30 tRNA(Asp) + 5 tRNA(Cys) + 11 tRNA(Gln) + 32 tRNA(Glu) + 22 tRNA(Gly) + 10 tRNA(His) + 25 tRNA(Ile) + 45 tRNA(Leu) + 26 tRNA(Lys) + 9 tRNA(Met) + 20 tRNA(Phe) + 20 tRNA(Pro) + 33 tRNA(Ser) + 28 tRNA(Thr) + 5 tRNA(Trp) + 16 tRNA(Tyr) + 25 tRNA(Val) + YCL052C_peptide  (cytoplasm)

18135. r_YCL064C_peptide_translation
   1446 H2O + 723 ATP + 723 GTP + 27 Ala-tRNA(Ala) + 12 Arg-tRNA(Arg) + 20 Asn-tRNA(Asn) + 17 Asp-tRNA(Asp) + 8 Cys-tRNA(Cys) + 15 Gln-tRNA(Gln) + 16 Glu-tRNA(Glu) + 28 Gly-tRNA(Gly) + 6 His-tRNA(His) + 35 Ile-tRNA(Ile) + 23 Leu-tRNA(Leu) + 29 Lys-tRNA(Lys) + 8 Met-tRNA(Met) + 15 Phe-tRNA(Phe) + 14 Pro-tRNA(Pro) + 27 Ser-tRNA(Ser) + 20 Thr-tRNA(Thr) + 2 Trp-tRNA(Trp) + 10 Tyr-tRNA(Tyr) + 29 Val-tRNA(Val) → 1446 H+ + 1446 phosphate + 723 ADP + 723 GDP + 27 tRNA(Ala) + 12 tRNA(Arg) + 20 tRNA(Asn) + 17 tRNA(Asp) + 8 tRNA(Cys) + 15 tRNA(Gln) + 16 tRNA(Glu) + 28 tRNA(Gly) + 6 tRNA(His) + 35 tRNA(Ile) + 23 tRNA(Leu) + 29 tRNA(Lys) + 8 tRNA(Met) + 15 tRNA(Phe) + 14 tRNA(Pro) + 27 tRNA(Ser) + 20 tRNA(Thr) + 2 tRNA(Trp) + 10 tRNA(Tyr) + 29 tRNA(Val) + YCL064C_peptide  (cytoplasm)

18136. r_YCL069W_peptide_translation
   1838 H2O + 919 ATP + 919 GTP + 30 Ala-tRNA(Ala) + 12 Arg-tRNA(Arg) + 20 Asn-tRNA(Asn) + 15 Asp-tRNA(Asp) + 7 Cys-tRNA(Cys) + 13 Gln-tRNA(Gln) + 10 Glu-tRNA(Glu) + 42 Gly-tRNA(Gly) + 6 His-tRNA(His) + 43 Ile-tRNA(Ile) + 58 Leu-tRNA(Leu) + 24 Lys-tRNA(Lys) + 15 Met-tRNA(Met) + 39 Phe-tRNA(Phe) + 14 Pro-tRNA(Pro) + 34 Ser-tRNA(Ser) + 28 Thr-tRNA(Thr) + 5 Trp-tRNA(Trp) + 12 Tyr-tRNA(Tyr) + 32 Val-tRNA(Val) → 1838 H+ + 1838 phosphate + 919 ADP + 919 GDP + 30 tRNA(Ala) + 12 tRNA(Arg) + 20 tRNA(Asn) + 15 tRNA(Asp) + 7 tRNA(Cys) + 13 tRNA(Gln) + 10 tRNA(Glu) + 42 tRNA(Gly) + 6 tRNA(His) + 43 tRNA(Ile) + 58 tRNA(Leu) + 24 tRNA(Lys) + 15 tRNA(Met) + 39 tRNA(Phe) + 14 tRNA(Pro) + 34 tRNA(Ser) + 28 tRNA(Thr) + 5 tRNA(Trp) + 12 tRNA(Tyr) + 32 tRNA(Val) + YCL069W_peptide  (cytoplasm)

18137. r_YCR005C_peptide_translation
   1846 H2O + 923 ATP + 923 GTP + 32 Ala-tRNA(Ala) + 18 Arg-tRNA(Arg) + 18 Asn-tRNA(Asn) + 28 Asp-tRNA(Asp) + 17 Gln-tRNA(Gln) + 30 Glu-tRNA(Glu) + 32 Gly-tRNA(Gly) + 13 His-tRNA(His) + 21 Ile-tRNA(Ile) + 53 Leu-tRNA(Leu) + 32 Lys-tRNA(Lys) + 9 Met-tRNA(Met) + 16 Phe-tRNA(Phe) + 22 Pro-tRNA(Pro) + 42 Ser-tRNA(Ser) + 18 Thr-tRNA(Thr) + 6 Trp-tRNA(Trp) + 22 Tyr-tRNA(Tyr) + 32 Val-tRNA(Val) → 1846 H+ + 1846 phosphate + 923 ADP + 923 GDP + 32 tRNA(Ala) + 18 tRNA(Arg) + 18 tRNA(Asn) + 28 tRNA(Asp) + 17 tRNA(Gln) + 30 tRNA(Glu) + 32 tRNA(Gly) + 13 tRNA(His) + 21 tRNA(Ile) + 53 tRNA(Leu) + 32 tRNA(Lys) + 9 tRNA(Met) + 16 tRNA(Phe) + 22 tRNA(Pro) + 42 tRNA(Ser) + 18 tRNA(Thr) + 6 tRNA(Trp) + 22 tRNA(Tyr) + 32 tRNA(Val) + YCR005C_peptide  (cytoplasm)

18138. r_YCR010C_peptide_translation
   1138 H2O + 569 ATP + 569 GTP + 30 Ala-tRNA(Ala) + 7 Arg-tRNA(Arg) + 17 Asn-tRNA(Asn) + 10 Asp-tRNA(Asp) + 3 Cys-tRNA(Cys) + 6 Gln-tRNA(Gln) + 11 Glu-tRNA(Glu) + 30 Gly-tRNA(Gly) + 4 His-tRNA(His) + 14 Ile-tRNA(Ile) + 33 Leu-tRNA(Leu) + 7 Lys-tRNA(Lys) + 6 Met-tRNA(Met) + 23 Phe-tRNA(Phe) + 12 Pro-tRNA(Pro) + 16 Ser-tRNA(Ser) + 17 Thr-tRNA(Thr) + 5 Trp-tRNA(Trp) + 14 Tyr-tRNA(Tyr) + 19 Val-tRNA(Val) → 1138 H+ + 1138 phosphate + 569 ADP + 569 GDP + 30 tRNA(Ala) + 7 tRNA(Arg) + 17 tRNA(Asn) + 10 tRNA(Asp) + 3 tRNA(Cys) + 6 tRNA(Gln) + 11 tRNA(Glu) + 30 tRNA(Gly) + 4 tRNA(His) + 14 tRNA(Ile) + 33 tRNA(Leu) + 7 tRNA(Lys) + 6 tRNA(Met) + 23 tRNA(Phe) + 12 tRNA(Pro) + 16 tRNA(Ser) + 17 tRNA(Thr) + 5 tRNA(Trp) + 14 tRNA(Tyr) + 19 tRNA(Val) + YCR010C_peptide  (cytoplasm)

18139. r_YCR011C_peptide_translation
   4202 H2O + 2101 ATP + 2101 GTP + 42 Ala-tRNA(Ala) + 39 Arg-tRNA(Arg) + 64 Asn-tRNA(Asn) + 65 Asp-tRNA(Asp) + 33 Cys-tRNA(Cys) + 29 Gln-tRNA(Gln) + 61 Glu-tRNA(Glu) + 73 Gly-tRNA(Gly) + 10 His-tRNA(His) + 82 Ile-tRNA(Ile) + 123 Leu-tRNA(Leu) + 59 Lys-tRNA(Lys) + 18 Met-tRNA(Met) + 63 Phe-tRNA(Phe) + 38 Pro-tRNA(Pro) + 88 Ser-tRNA(Ser) + 58 Thr-tRNA(Thr) + 5 Trp-tRNA(Trp) + 39 Tyr-tRNA(Tyr) + 61 Val-tRNA(Val) → 4202 H+ + 4202 phosphate + 2101 ADP + 2101 GDP + 42 tRNA(Ala) + 39 tRNA(Arg) + 64 tRNA(Asn) + 65 tRNA(Asp) + 33 tRNA(Cys) + 29 tRNA(Gln) + 61 tRNA(Glu) + 73 tRNA(Gly) + 10 tRNA(His) + 82 tRNA(Ile) + 123 tRNA(Leu) + 59 tRNA(Lys) + 18 tRNA(Met) + 63 tRNA(Phe) + 38 tRNA(Pro) + 88 tRNA(Ser) + 58 tRNA(Thr) + 5 tRNA(Trp) + 39 tRNA(Tyr) + 61 tRNA(Val) + YCR011C_peptide  (cytoplasm)

18140. r_YCR012W_peptide_translation
   1670 H2O + 835 ATP + 835 GTP + 43 Ala-tRNA(Ala) + 13 Arg-tRNA(Arg) + 14 Asn-tRNA(Asn) + 26 Asp-tRNA(Asp) + Cys-tRNA(Cys) + 8 Gln-tRNA(Gln) + 29 Glu-tRNA(Glu) + 37 Gly-tRNA(Gly) + 8 His-tRNA(His) + 23 Ile-tRNA(Ile) + 41 Leu-tRNA(Leu) + 42 Lys-tRNA(Lys) + 5 Met-tRNA(Met) + 19 Phe-tRNA(Phe) + 17 Pro-tRNA(Pro) + 26 Ser-tRNA(Ser) + 18 Thr-tRNA(Thr) + 2 Trp-tRNA(Trp) + 7 Tyr-tRNA(Tyr) + 38 Val-tRNA(Val) → 1670 H+ + 1670 phosphate + 835 ADP + 835 GDP + 43 tRNA(Ala) + 13 tRNA(Arg) + 14 tRNA(Asn) + 26 tRNA(Asp) + tRNA(Cys) + 8 tRNA(Gln) + 29 tRNA(Glu) + 37 tRNA(Gly) + 8 tRNA(His) + 23 tRNA(Ile) + 41 tRNA(Leu) + 42 tRNA(Lys) + 5 tRNA(Met) + 19 tRNA(Phe) + 17 tRNA(Pro) + 26 tRNA(Ser) + 18 tRNA(Thr) + 2 tRNA(Trp) + 7 tRNA(Tyr) + 38 tRNA(Val) + YCR012W_peptide  (cytoplasm)

18141. r_YCR024C_peptide_translation
   1974 H2O + 987 ATP + 987 GTP + 17 Ala-tRNA(Ala) + 23 Arg-tRNA(Arg) + 24 Asn-tRNA(Asn) + 18 Asp-tRNA(Asp) + 8 Cys-tRNA(Cys) + 23 Gln-tRNA(Gln) + 33 Glu-tRNA(Glu) + 24 Gly-tRNA(Gly) + 14 His-tRNA(His) + 31 Ile-tRNA(Ile) + 51 Leu-tRNA(Leu) + 34 Lys-tRNA(Lys) + 9 Met-tRNA(Met) + 30 Phe-tRNA(Phe) + 25 Pro-tRNA(Pro) + 44 Ser-tRNA(Ser) + 35 Thr-tRNA(Thr) + 8 Trp-tRNA(Trp) + 20 Tyr-tRNA(Tyr) + 22 Val-tRNA(Val) → 1974 H+ + 1974 phosphate + 987 ADP + 987 GDP + 17 tRNA(Ala) + 23 tRNA(Arg) + 24 tRNA(Asn) + 18 tRNA(Asp) + 8 tRNA(Cys) + 23 tRNA(Gln) + 33 tRNA(Glu) + 24 tRNA(Gly) + 14 tRNA(His) + 31 tRNA(Ile) + 51 tRNA(Leu) + 34 tRNA(Lys) + 9 tRNA(Met) + 30 tRNA(Phe) + 25 tRNA(Pro) + 44 tRNA(Ser) + 35 tRNA(Thr) + 8 tRNA(Trp) + 20 tRNA(Tyr) + 22 tRNA(Val) + YCR024C_peptide  (cytoplasm)

18142. r_YCR024C_A_peptide_translation
   166 H2O + 83 ATP + 83 GTP + 4 Ala-tRNA(Ala) + 4 Arg-tRNA(Arg) + Cys-tRNA(Cys) + 3 Gln-tRNA(Gln) + 4 Gly-tRNA(Gly) + 7 Ile-tRNA(Ile) + 5 Leu-tRNA(Leu) + Lys-tRNA(Lys) + 2 Met-tRNA(Met) + 2 Phe-tRNA(Phe) + Pro-tRNA(Pro) + 2 Thr-tRNA(Thr) + Trp-tRNA(Trp) + Tyr-tRNA(Tyr) + 3 Val-tRNA(Val) → 166 H+ + 166 phosphate + 83 ADP + 83 GDP + 4 tRNA(Ala) + 4 tRNA(Arg) + tRNA(Cys) + 3 tRNA(Gln) + 4 tRNA(Gly) + 7 tRNA(Ile) + 5 tRNA(Leu) + tRNA(Lys) + 2 tRNA(Met) + 2 tRNA(Phe) + tRNA(Pro) + 2 tRNA(Thr) + tRNA(Trp) + tRNA(Tyr) + 3 tRNA(Val) + YCR024C_A_peptide  (cytoplasm)

18143. r_YCR028C_peptide_translation
   2054 H2O + 1027 ATP + 1027 GTP + 35 Ala-tRNA(Ala) + 25 Arg-tRNA(Arg) + 25 Asn-tRNA(Asn) + 23 Asp-tRNA(Asp) + 9 Cys-tRNA(Cys) + 15 Gln-tRNA(Gln) + 23 Glu-tRNA(Glu) + 31 Gly-tRNA(Gly) + 10 His-tRNA(His) + 37 Ile-tRNA(Ile) + 47 Leu-tRNA(Leu) + 20 Lys-tRNA(Lys) + 21 Met-tRNA(Met) + 37 Phe-tRNA(Phe) + 17 Pro-tRNA(Pro) + 45 Ser-tRNA(Ser) + 21 Thr-tRNA(Thr) + 16 Trp-tRNA(Trp) + 16 Tyr-tRNA(Tyr) + 40 Val-tRNA(Val) → 2054 H+ + 2054 phosphate + 1027 ADP + 1027 GDP + 35 tRNA(Ala) + 25 tRNA(Arg) + 25 tRNA(Asn) + 23 tRNA(Asp) + 9 tRNA(Cys) + 15 tRNA(Gln) + 23 tRNA(Glu) + 31 tRNA(Gly) + 10 tRNA(His) + 37 tRNA(Ile) + 47 tRNA(Leu) + 20 tRNA(Lys) + 21 tRNA(Met) + 37 tRNA(Phe) + 17 tRNA(Pro) + 45 tRNA(Ser) + 21 tRNA(Thr) + 16 tRNA(Trp) + 16 tRNA(Tyr) + 40 tRNA(Val) + YCR028C_peptide  (cytoplasm)

18144. r_YCR034W_peptide_translation
   1394 H2O + 697 ATP + 697 GTP + 19 Ala-tRNA(Ala) + 14 Arg-tRNA(Arg) + 12 Asn-tRNA(Asn) + 7 Asp-tRNA(Asp) + 5 Cys-tRNA(Cys) + 12 Gln-tRNA(Gln) + 9 Glu-tRNA(Glu) + 18 Gly-tRNA(Gly) + 13 His-tRNA(His) + 24 Ile-tRNA(Ile) + 43 Leu-tRNA(Leu) + 17 Lys-tRNA(Lys) + 6 Met-tRNA(Met) + 26 Phe-tRNA(Phe) + 19 Pro-tRNA(Pro) + 18 Ser-tRNA(Ser) + 24 Thr-tRNA(Thr) + 7 Trp-tRNA(Trp) + 22 Tyr-tRNA(Tyr) + 33 Val-tRNA(Val) → 1394 H+ + 1394 phosphate + 697 ADP + 697 GDP + 19 tRNA(Ala) + 14 tRNA(Arg) + 12 tRNA(Asn) + 7 tRNA(Asp) + 5 tRNA(Cys) + 12 tRNA(Gln) + 9 tRNA(Glu) + 18 tRNA(Gly) + 13 tRNA(His) + 24 tRNA(Ile) + 43 tRNA(Leu) + 17 tRNA(Lys) + 6 tRNA(Met) + 26 tRNA(Phe) + 19 tRNA(Pro) + 18 tRNA(Ser) + 24 tRNA(Thr) + 7 tRNA(Trp) + 22 tRNA(Tyr) + 33 tRNA(Val) + YCR034W_peptide  (cytoplasm)

18145. r_YCR036W_peptide_translation
   1338 H2O + 669 ATP + 669 GTP + 18 Ala-tRNA(Ala) + 12 Arg-tRNA(Arg) + 17 Asn-tRNA(Asn) + 18 Asp-tRNA(Asp) + 4 Cys-tRNA(Cys) + 13 Gln-tRNA(Gln) + 28 Glu-tRNA(Glu) + 29 Gly-tRNA(Gly) + 6 His-tRNA(His) + 26 Ile-tRNA(Ile) + 30 Leu-tRNA(Leu) + 23 Lys-tRNA(Lys) + 7 Met-tRNA(Met) + 14 Phe-tRNA(Phe) + 13 Pro-tRNA(Pro) + 18 Ser-tRNA(Ser) + 22 Thr-tRNA(Thr) + 2 Trp-tRNA(Trp) + 10 Tyr-tRNA(Tyr) + 24 Val-tRNA(Val) → 1338 H+ + 1338 phosphate + 669 ADP + 669 GDP + 18 tRNA(Ala) + 12 tRNA(Arg) + 17 tRNA(Asn) + 18 tRNA(Asp) + 4 tRNA(Cys) + 13 tRNA(Gln) + 28 tRNA(Glu) + 29 tRNA(Gly) + 6 tRNA(His) + 26 tRNA(Ile) + 30 tRNA(Leu) + 23 tRNA(Lys) + 7 tRNA(Met) + 14 tRNA(Phe) + 13 tRNA(Pro) + 18 tRNA(Ser) + 22 tRNA(Thr) + 2 tRNA(Trp) + 10 tRNA(Tyr) + 24 tRNA(Val) + YCR036W_peptide  (cytoplasm)

18146. r_YCR037C_peptide_translation
   3698 H2O + 1849 ATP + 1849 GTP + 58 Ala-tRNA(Ala) + 25 Arg-tRNA(Arg) + 41 Asn-tRNA(Asn) + 46 Asp-tRNA(Asp) + 11 Cys-tRNA(Cys) + 27 Gln-tRNA(Gln) + 53 Glu-tRNA(Glu) + 56 Gly-tRNA(Gly) + 13 His-tRNA(His) + 77 Ile-tRNA(Ile) + 106 Leu-tRNA(Leu) + 65 Lys-tRNA(Lys) + 26 Met-tRNA(Met) + 54 Phe-tRNA(Phe) + 36 Pro-tRNA(Pro) + 85 Ser-tRNA(Ser) + 58 Thr-tRNA(Thr) + 12 Trp-tRNA(Trp) + 22 Tyr-tRNA(Tyr) + 53 Val-tRNA(Val) → 3698 H+ + 3698 phosphate + 1849 ADP + 1849 GDP + 58 tRNA(Ala) + 25 tRNA(Arg) + 41 tRNA(Asn) + 46 tRNA(Asp) + 11 tRNA(Cys) + 27 tRNA(Gln) + 53 tRNA(Glu) + 56 tRNA(Gly) + 13 tRNA(His) + 77 tRNA(Ile) + 106 tRNA(Leu) + 65 tRNA(Lys) + 26 tRNA(Met) + 54 tRNA(Phe) + 36 tRNA(Pro) + 85 tRNA(Ser) + 58 tRNA(Thr) + 12 tRNA(Trp) + 22 tRNA(Tyr) + 53 tRNA(Val) + YCR037C_peptide  (cytoplasm)

18147. r_YCR048W_peptide_translation
   2446 H2O + 1223 ATP + 1223 GTP + 33 Ala-tRNA(Ala) + 27 Arg-tRNA(Arg) + 22 Asn-tRNA(Asn) + 22 Asp-tRNA(Asp) + 12 Cys-tRNA(Cys) + 22 Gln-tRNA(Gln) + 34 Glu-tRNA(Glu) + 19 Gly-tRNA(Gly) + 15 His-tRNA(His) + 30 Ile-tRNA(Ile) + 57 Leu-tRNA(Leu) + 35 Lys-tRNA(Lys) + 22 Met-tRNA(Met) + 59 Phe-tRNA(Phe) + 23 Pro-tRNA(Pro) + 46 Ser-tRNA(Ser) + 44 Thr-tRNA(Thr) + 16 Trp-tRNA(Trp) + 27 Tyr-tRNA(Tyr) + 46 Val-tRNA(Val) → 2446 H+ + 2446 phosphate + 1223 ADP + 1223 GDP + 33 tRNA(Ala) + 27 tRNA(Arg) + 22 tRNA(Asn) + 22 tRNA(Asp) + 12 tRNA(Cys) + 22 tRNA(Gln) + 34 tRNA(Glu) + 19 tRNA(Gly) + 15 tRNA(His) + 30 tRNA(Ile) + 57 tRNA(Leu) + 35 tRNA(Lys) + 22 tRNA(Met) + 59 tRNA(Phe) + 23 tRNA(Pro) + 46 tRNA(Ser) + 44 tRNA(Thr) + 16 tRNA(Trp) + 27 tRNA(Tyr) + 46 tRNA(Val) + YCR048W_peptide  (cytoplasm)

18148. r_YCR053W_peptide_translation
   2062 H2O + 1031 ATP + 1031 GTP + 41 Ala-tRNA(Ala) + 16 Arg-tRNA(Arg) + 29 Asn-tRNA(Asn) + 32 Asp-tRNA(Asp) + 2 Cys-tRNA(Cys) + 19 Gln-tRNA(Gln) + 36 Glu-tRNA(Glu) + 28 Gly-tRNA(Gly) + 6 His-tRNA(His) + 36 Ile-tRNA(Ile) + 46 Leu-tRNA(Leu) + 43 Lys-tRNA(Lys) + 8 Met-tRNA(Met) + 30 Phe-tRNA(Phe) + 19 Pro-tRNA(Pro) + 40 Ser-tRNA(Ser) + 31 Thr-tRNA(Thr) + 4 Trp-tRNA(Trp) + 18 Tyr-tRNA(Tyr) + 31 Val-tRNA(Val) → 2062 H+ + 2062 phosphate + 1031 ADP + 1031 GDP + 41 tRNA(Ala) + 16 tRNA(Arg) + 29 tRNA(Asn) + 32 tRNA(Asp) + 2 tRNA(Cys) + 19 tRNA(Gln) + 36 tRNA(Glu) + 28 tRNA(Gly) + 6 tRNA(His) + 36 tRNA(Ile) + 46 tRNA(Leu) + 43 tRNA(Lys) + 8 tRNA(Met) + 30 tRNA(Phe) + 19 tRNA(Pro) + 40 tRNA(Ser) + 31 tRNA(Thr) + 4 tRNA(Trp) + 18 tRNA(Tyr) + 31 tRNA(Val) + YCR053W_peptide  (cytoplasm)

18149. r_YCR068W_peptide_translation
   2086 H2O + 1043 ATP + 1043 GTP + 31 Ala-tRNA(Ala) + 27 Arg-tRNA(Arg) + 19 Asn-tRNA(Asn) + 29 Asp-tRNA(Asp) + 18 Cys-tRNA(Cys) + 9 Gln-tRNA(Gln) + 38 Glu-tRNA(Glu) + 38 Gly-tRNA(Gly) + 15 His-tRNA(His) + 23 Ile-tRNA(Ile) + 43 Leu-tRNA(Leu) + 22 Lys-tRNA(Lys) + 14 Met-tRNA(Met) + 20 Phe-tRNA(Phe) + 26 Pro-tRNA(Pro) + 40 Ser-tRNA(Ser) + 41 Thr-tRNA(Thr) + 12 Trp-tRNA(Trp) + 23 Tyr-tRNA(Tyr) + 33 Val-tRNA(Val) → 2086 H+ + 2086 phosphate + 1043 ADP + 1043 GDP + 31 tRNA(Ala) + 27 tRNA(Arg) + 19 tRNA(Asn) + 29 tRNA(Asp) + 18 tRNA(Cys) + 9 tRNA(Gln) + 38 tRNA(Glu) + 38 tRNA(Gly) + 15 tRNA(His) + 23 tRNA(Ile) + 43 tRNA(Leu) + 22 tRNA(Lys) + 14 tRNA(Met) + 20 tRNA(Phe) + 26 tRNA(Pro) + 40 tRNA(Ser) + 41 tRNA(Thr) + 12 tRNA(Trp) + 23 tRNA(Tyr) + 33 tRNA(Val) + YCR068W_peptide  (cytoplasm)

18150. r_YCR075C_peptide_translation
   1046 H2O + 523 ATP + 523 GTP + 10 Ala-tRNA(Ala) + 10 Arg-tRNA(Arg) + 12 Asn-tRNA(Asn) + 12 Asp-tRNA(Asp) + 5 Cys-tRNA(Cys) + 10 Gln-tRNA(Gln) + 2 Glu-tRNA(Glu) + 15 Gly-tRNA(Gly) + 6 His-tRNA(His) + 20 Ile-tRNA(Ile) + 33 Leu-tRNA(Leu) + 9 Lys-tRNA(Lys) + 13 Met-tRNA(Met) + 17 Phe-tRNA(Phe) + 8 Pro-tRNA(Pro) + 24 Ser-tRNA(Ser) + 14 Thr-tRNA(Thr) + 10 Trp-tRNA(Trp) + 14 Tyr-tRNA(Tyr) + 17 Val-tRNA(Val) → 1046 H+ + 1046 phosphate + 523 ADP + 523 GDP + 10 tRNA(Ala) + 10 tRNA(Arg) + 12 tRNA(Asn) + 12 tRNA(Asp) + 5 tRNA(Cys) + 10 tRNA(Gln) + 2 tRNA(Glu) + 15 tRNA(Gly) + 6 tRNA(His) + 20 tRNA(Ile) + 33 tRNA(Leu) + 9 tRNA(Lys) + 13 tRNA(Met) + 17 tRNA(Phe) + 8 tRNA(Pro) + 24 tRNA(Ser) + 14 tRNA(Thr) + 10 tRNA(Trp) + 14 tRNA(Tyr) + 17 tRNA(Val) + YCR075C_peptide  (cytoplasm)

18151. r_YCR083W_peptide_translation
   514 H2O + 257 ATP + 257 GTP + 7 Ala-tRNA(Ala) + 5 Arg-tRNA(Arg) + 4 Asn-tRNA(Asn) + 8 Asp-tRNA(Asp) + 4 Cys-tRNA(Cys) + 5 Gln-tRNA(Gln) + 5 Glu-tRNA(Glu) + 6 Gly-tRNA(Gly) + His-tRNA(His) + 10 Ile-tRNA(Ile) + 12 Leu-tRNA(Leu) + 13 Lys-tRNA(Lys) + 7 Met-tRNA(Met) + 6 Phe-tRNA(Phe) + 8 Pro-tRNA(Pro) + 5 Ser-tRNA(Ser) + 9 Thr-tRNA(Thr) + Trp-tRNA(Trp) + 4 Tyr-tRNA(Tyr) + 8 Val-tRNA(Val) → 514 H+ + 514 phosphate + 257 ADP + 257 GDP + 7 tRNA(Ala) + 5 tRNA(Arg) + 4 tRNA(Asn) + 8 tRNA(Asp) + 4 tRNA(Cys) + 5 tRNA(Gln) + 5 tRNA(Glu) + 6 tRNA(Gly) + tRNA(His) + 10 tRNA(Ile) + 12 tRNA(Leu) + 13 tRNA(Lys) + 7 tRNA(Met) + 6 tRNA(Phe) + 8 tRNA(Pro) + 5 tRNA(Ser) + 9 tRNA(Thr) + tRNA(Trp) + 4 tRNA(Tyr) + 8 tRNA(Val) + YCR083W_peptide  (cytoplasm)

18152. r_YCR098C_peptide_translation
   2078 H2O + 1039 ATP + 1039 GTP + 36 Ala-tRNA(Ala) + 20 Arg-tRNA(Arg) + 24 Asn-tRNA(Asn) + 18 Asp-tRNA(Asp) + 9 Cys-tRNA(Cys) + 7 Gln-tRNA(Gln) + 25 Glu-tRNA(Glu) + 48 Gly-tRNA(Gly) + 4 His-tRNA(His) + 49 Ile-tRNA(Ile) + 38 Leu-tRNA(Leu) + 30 Lys-tRNA(Lys) + 18 Met-tRNA(Met) + 32 Phe-tRNA(Phe) + 13 Pro-tRNA(Pro) + 37 Ser-tRNA(Ser) + 37 Thr-tRNA(Thr) + 10 Trp-tRNA(Trp) + 22 Tyr-tRNA(Tyr) + 42 Val-tRNA(Val) → 2078 H+ + 2078 phosphate + 1039 ADP + 1039 GDP + 36 tRNA(Ala) + 20 tRNA(Arg) + 24 tRNA(Asn) + 18 tRNA(Asp) + 9 tRNA(Cys) + 7 tRNA(Gln) + 25 tRNA(Glu) + 48 tRNA(Gly) + 4 tRNA(His) + 49 tRNA(Ile) + 38 tRNA(Leu) + 30 tRNA(Lys) + 18 tRNA(Met) + 32 tRNA(Phe) + 13 tRNA(Pro) + 37 tRNA(Ser) + 37 tRNA(Thr) + 10 tRNA(Trp) + 22 tRNA(Tyr) + 42 tRNA(Val) + YCR098C_peptide  (cytoplasm)

18153. r_YCR105W_peptide_translation
   1450 H2O + 725 ATP + 725 GTP + 21 Ala-tRNA(Ala) + 11 Arg-tRNA(Arg) + 11 Asn-tRNA(Asn) + 18 Asp-tRNA(Asp) + 10 Cys-tRNA(Cys) + 8 Gln-tRNA(Gln) + 23 Glu-tRNA(Glu) + 39 Gly-tRNA(Gly) + 14 His-tRNA(His) + 29 Ile-tRNA(Ile) + 28 Leu-tRNA(Leu) + 29 Lys-tRNA(Lys) + 10 Met-tRNA(Met) + 13 Phe-tRNA(Phe) + 16 Pro-tRNA(Pro) + 29 Ser-tRNA(Ser) + 8 Thr-tRNA(Thr) + 5 Trp-tRNA(Trp) + 9 Tyr-tRNA(Tyr) + 31 Val-tRNA(Val) → 1450 H+ + 1450 phosphate + 725 ADP + 725 GDP + 21 tRNA(Ala) + 11 tRNA(Arg) + 11 tRNA(Asn) + 18 tRNA(Asp) + 10 tRNA(Cys) + 8 tRNA(Gln) + 23 tRNA(Glu) + 39 tRNA(Gly) + 14 tRNA(His) + 29 tRNA(Ile) + 28 tRNA(Leu) + 29 tRNA(Lys) + 10 tRNA(Met) + 13 tRNA(Phe) + 16 tRNA(Pro) + 29 tRNA(Ser) + 8 tRNA(Thr) + 5 tRNA(Trp) + 9 tRNA(Tyr) + 31 tRNA(Val) + YCR105W_peptide  (cytoplasm)

18154. r_YCR107W_peptide_translation
   1458 H2O + 729 ATP + 729 GTP + 29 Ala-tRNA(Ala) + 18 Arg-tRNA(Arg) + 21 Asn-tRNA(Asn) + 21 Asp-tRNA(Asp) + 2 Cys-tRNA(Cys) + 11 Gln-tRNA(Gln) + 25 Glu-tRNA(Glu) + 25 Gly-tRNA(Gly) + 6 His-tRNA(His) + 29 Ile-tRNA(Ile) + 26 Leu-tRNA(Leu) + 26 Lys-tRNA(Lys) + 9 Met-tRNA(Met) + 17 Phe-tRNA(Phe) + 9 Pro-tRNA(Pro) + 34 Ser-tRNA(Ser) + 14 Thr-tRNA(Thr) + 8 Trp-tRNA(Trp) + 14 Tyr-tRNA(Tyr) + 20 Val-tRNA(Val) → 1458 H+ + 1458 phosphate + 729 ADP + 729 GDP + 29 tRNA(Ala) + 18 tRNA(Arg) + 21 tRNA(Asn) + 21 tRNA(Asp) + 2 tRNA(Cys) + 11 tRNA(Gln) + 25 tRNA(Glu) + 25 tRNA(Gly) + 6 tRNA(His) + 29 tRNA(Ile) + 26 tRNA(Leu) + 26 tRNA(Lys) + 9 tRNA(Met) + 17 tRNA(Phe) + 9 tRNA(Pro) + 34 tRNA(Ser) + 14 tRNA(Thr) + 8 tRNA(Trp) + 14 tRNA(Tyr) + 20 tRNA(Val) + YCR107W_peptide  (cytoplasm)

18155. r_YDL004W_peptide_translation
   646 H2O + 323 ATP + 323 GTP + 20 Ala-tRNA(Ala) + 5 Arg-tRNA(Arg) + 8 Asn-tRNA(Asn) + 2 Asp-tRNA(Asp) + Cys-tRNA(Cys) + 8 Gln-tRNA(Gln) + 14 Glu-tRNA(Glu) + 9 Gly-tRNA(Gly) + 2 His-tRNA(His) + 7 Ile-tRNA(Ile) + 17 Leu-tRNA(Leu) + 10 Lys-tRNA(Lys) + 3 Met-tRNA(Met) + 7 Phe-tRNA(Phe) + 6 Pro-tRNA(Pro) + 20 Ser-tRNA(Ser) + 5 Thr-tRNA(Thr) + 2 Tyr-tRNA(Tyr) + 15 Val-tRNA(Val) → 646 H+ + 646 phosphate + 323 ADP + 323 GDP + 20 tRNA(Ala) + 5 tRNA(Arg) + 8 tRNA(Asn) + 2 tRNA(Asp) + tRNA(Cys) + 8 tRNA(Gln) + 14 tRNA(Glu) + 9 tRNA(Gly) + 2 tRNA(His) + 7 tRNA(Ile) + 17 tRNA(Leu) + 10 tRNA(Lys) + 3 tRNA(Met) + 7 tRNA(Phe) + 6 tRNA(Pro) + 20 tRNA(Ser) + 5 tRNA(Thr) + 2 tRNA(Tyr) + 15 tRNA(Val) + YDL004W_peptide  (cytoplasm)

18156. r_YDL015C_peptide_translation
   1246 H2O + 623 ATP + 623 GTP + 13 Ala-tRNA(Ala) + 12 Arg-tRNA(Arg) + 15 Asn-tRNA(Asn) + 12 Asp-tRNA(Asp) + 3 Cys-tRNA(Cys) + 8 Gln-tRNA(Gln) + 10 Glu-tRNA(Glu) + 14 Gly-tRNA(Gly) + 9 His-tRNA(His) + 19 Ile-tRNA(Ile) + 36 Leu-tRNA(Leu) + 25 Lys-tRNA(Lys) + 5 Met-tRNA(Met) + 34 Phe-tRNA(Phe) + 12 Pro-tRNA(Pro) + 23 Ser-tRNA(Ser) + 14 Thr-tRNA(Thr) + 9 Trp-tRNA(Trp) + 19 Tyr-tRNA(Tyr) + 19 Val-tRNA(Val) → 1246 H+ + 1246 phosphate + 623 ADP + 623 GDP + 13 tRNA(Ala) + 12 tRNA(Arg) + 15 tRNA(Asn) + 12 tRNA(Asp) + 3 tRNA(Cys) + 8 tRNA(Gln) + 10 tRNA(Glu) + 14 tRNA(Gly) + 9 tRNA(His) + 19 tRNA(Ile) + 36 tRNA(Leu) + 25 tRNA(Lys) + 5 tRNA(Met) + 34 tRNA(Phe) + 12 tRNA(Pro) + 23 tRNA(Ser) + 14 tRNA(Thr) + 9 tRNA(Trp) + 19 tRNA(Tyr) + 19 tRNA(Val) + YDL015C_peptide  (cytoplasm)

18157. r_YDL022W_peptide_translation
   1570 H2O + 785 ATP + 785 GTP + 32 Ala-tRNA(Ala) + 13 Arg-tRNA(Arg) + 19 Asn-tRNA(Asn) + 17 Asp-tRNA(Asp) + 10 Cys-tRNA(Cys) + 13 Gln-tRNA(Gln) + 33 Glu-tRNA(Glu) + 34 Gly-tRNA(Gly) + 12 His-tRNA(His) + 27 Ile-tRNA(Ile) + 32 Leu-tRNA(Leu) + 22 Lys-tRNA(Lys) + 7 Met-tRNA(Met) + 15 Phe-tRNA(Phe) + 14 Pro-tRNA(Pro) + 24 Ser-tRNA(Ser) + 17 Thr-tRNA(Thr) + 6 Trp-tRNA(Trp) + 10 Tyr-tRNA(Tyr) + 35 Val-tRNA(Val) → 1570 H+ + 1570 phosphate + 785 ADP + 785 GDP + 32 tRNA(Ala) + 13 tRNA(Arg) + 19 tRNA(Asn) + 17 tRNA(Asp) + 10 tRNA(Cys) + 13 tRNA(Gln) + 33 tRNA(Glu) + 34 tRNA(Gly) + 12 tRNA(His) + 27 tRNA(Ile) + 32 tRNA(Leu) + 22 tRNA(Lys) + 7 tRNA(Met) + 15 tRNA(Phe) + 14 tRNA(Pro) + 24 tRNA(Ser) + 17 tRNA(Thr) + 6 tRNA(Trp) + 10 tRNA(Tyr) + 35 tRNA(Val) + YDL022W_peptide  (cytoplasm)

18158. r_YDL024C_peptide_translation
   1878 H2O + 939 ATP + 939 GTP + 31 Ala-tRNA(Ala) + 20 Arg-tRNA(Arg) + 35 Asn-tRNA(Asn) + 26 Asp-tRNA(Asp) + 10 Cys-tRNA(Cys) + 12 Gln-tRNA(Gln) + 28 Glu-tRNA(Glu) + 27 Gly-tRNA(Gly) + 8 His-tRNA(His) + 27 Ile-tRNA(Ile) + 42 Leu-tRNA(Leu) + 23 Lys-tRNA(Lys) + 7 Met-tRNA(Met) + 27 Phe-tRNA(Phe) + 17 Pro-tRNA(Pro) + 46 Ser-tRNA(Ser) + 28 Thr-tRNA(Thr) + 7 Trp-tRNA(Trp) + 29 Tyr-tRNA(Tyr) + 19 Val-tRNA(Val) → 1878 H+ + 1878 phosphate + 939 ADP + 939 GDP + 31 tRNA(Ala) + 20 tRNA(Arg) + 35 tRNA(Asn) + 26 tRNA(Asp) + 10 tRNA(Cys) + 12 tRNA(Gln) + 28 tRNA(Glu) + 27 tRNA(Gly) + 8 tRNA(His) + 27 tRNA(Ile) + 42 tRNA(Leu) + 23 tRNA(Lys) + 7 tRNA(Met) + 27 tRNA(Phe) + 17 tRNA(Pro) + 46 tRNA(Ser) + 28 tRNA(Thr) + 7 tRNA(Trp) + 29 tRNA(Tyr) + 19 tRNA(Val) + YDL024C_peptide  (cytoplasm)

18159. r_YDL040C_peptide_translation
   3422 H2O + 1711 ATP + 1711 GTP + 61 Ala-tRNA(Ala) + 37 Arg-tRNA(Arg) + 47 Asn-tRNA(Asn) + 59 Asp-tRNA(Asp) + 8 Cys-tRNA(Cys) + 36 Gln-tRNA(Gln) + 60 Glu-tRNA(Glu) + 34 Gly-tRNA(Gly) + 12 His-tRNA(His) + 44 Ile-tRNA(Ile) + 99 Leu-tRNA(Leu) + 96 Lys-tRNA(Lys) + 17 Met-tRNA(Met) + 41 Phe-tRNA(Phe) + 29 Pro-tRNA(Pro) + 58 Ser-tRNA(Ser) + 29 Thr-tRNA(Thr) + 8 Trp-tRNA(Trp) + 47 Tyr-tRNA(Tyr) + 33 Val-tRNA(Val) → 3422 H+ + 3422 phosphate + 1711 ADP + 1711 GDP + 61 tRNA(Ala) + 37 tRNA(Arg) + 47 tRNA(Asn) + 59 tRNA(Asp) + 8 tRNA(Cys) + 36 tRNA(Gln) + 60 tRNA(Glu) + 34 tRNA(Gly) + 12 tRNA(His) + 44 tRNA(Ile) + 99 tRNA(Leu) + 96 tRNA(Lys) + 17 tRNA(Met) + 41 tRNA(Phe) + 29 tRNA(Pro) + 58 tRNA(Ser) + 29 tRNA(Thr) + 8 tRNA(Trp) + 47 tRNA(Tyr) + 33 tRNA(Val) + YDL040C_peptide  (cytoplasm)

18160. r_YDL042C_peptide_translation
   2254 H2O + 1127 ATP + 1127 GTP + 29 Ala-tRNA(Ala) + 19 Arg-tRNA(Arg) + 35 Asn-tRNA(Asn) + 34 Asp-tRNA(Asp) + 11 Cys-tRNA(Cys) + 17 Gln-tRNA(Gln) + 26 Glu-tRNA(Glu) + 27 Gly-tRNA(Gly) + 17 His-tRNA(His) + 41 Ile-tRNA(Ile) + 53 Leu-tRNA(Leu) + 49 Lys-tRNA(Lys) + 14 Met-tRNA(Met) + 22 Phe-tRNA(Phe) + 35 Pro-tRNA(Pro) + 42 Ser-tRNA(Ser) + 30 Thr-tRNA(Thr) + 3 Trp-tRNA(Trp) + 22 Tyr-tRNA(Tyr) + 37 Val-tRNA(Val) → 2254 H+ + 2254 phosphate + 1127 ADP + 1127 GDP + 29 tRNA(Ala) + 19 tRNA(Arg) + 35 tRNA(Asn) + 34 tRNA(Asp) + 11 tRNA(Cys) + 17 tRNA(Gln) + 26 tRNA(Glu) + 27 tRNA(Gly) + 17 tRNA(His) + 41 tRNA(Ile) + 53 tRNA(Leu) + 49 tRNA(Lys) + 14 tRNA(Met) + 22 tRNA(Phe) + 35 tRNA(Pro) + 42 tRNA(Ser) + 30 tRNA(Thr) + 3 tRNA(Trp) + 22 tRNA(Tyr) + 37 tRNA(Val) + YDL042C_peptide  (cytoplasm)

18161. r_YDL045C_peptide_translation
   1230 H2O + 615 ATP + 615 GTP + 15 Ala-tRNA(Ala) + 15 Arg-tRNA(Arg) + 17 Asn-tRNA(Asn) + 16 Asp-tRNA(Asp) + 5 Cys-tRNA(Cys) + 14 Gln-tRNA(Gln) + 23 Glu-tRNA(Glu) + 15 Gly-tRNA(Gly) + 7 His-tRNA(His) + 24 Ile-tRNA(Ile) + 30 Leu-tRNA(Leu) + 13 Lys-tRNA(Lys) + 6 Met-tRNA(Met) + 20 Phe-tRNA(Phe) + 15 Pro-tRNA(Pro) + 27 Ser-tRNA(Ser) + 14 Thr-tRNA(Thr) + 7 Trp-tRNA(Trp) + 15 Tyr-tRNA(Tyr) + 9 Val-tRNA(Val) → 1230 H+ + 1230 phosphate + 615 ADP + 615 GDP + 15 tRNA(Ala) + 15 tRNA(Arg) + 17 tRNA(Asn) + 16 tRNA(Asp) + 5 tRNA(Cys) + 14 tRNA(Gln) + 23 tRNA(Glu) + 15 tRNA(Gly) + 7 tRNA(His) + 24 tRNA(Ile) + 30 tRNA(Leu) + 13 tRNA(Lys) + 6 tRNA(Met) + 20 tRNA(Phe) + 15 tRNA(Pro) + 27 tRNA(Ser) + 14 tRNA(Thr) + 7 tRNA(Trp) + 15 tRNA(Tyr) + 9 tRNA(Val) + YDL045C_peptide  (cytoplasm)

18162. r_YDL052C_peptide_translation
   1218 H2O + 609 ATP + 609 GTP + 18 Ala-tRNA(Ala) + 11 Arg-tRNA(Arg) + 14 Asn-tRNA(Asn) + 10 Asp-tRNA(Asp) + 5 Cys-tRNA(Cys) + 9 Gln-tRNA(Gln) + 13 Glu-tRNA(Glu) + 20 Gly-tRNA(Gly) + 7 His-tRNA(His) + 21 Ile-tRNA(Ile) + 30 Leu-tRNA(Leu) + 29 Lys-tRNA(Lys) + 11 Met-tRNA(Met) + 13 Phe-tRNA(Phe) + 15 Pro-tRNA(Pro) + 19 Ser-tRNA(Ser) + 18 Thr-tRNA(Thr) + 3 Trp-tRNA(Trp) + 11 Tyr-tRNA(Tyr) + 27 Val-tRNA(Val) → 1218 H+ + 1218 phosphate + 609 ADP + 609 GDP + 18 tRNA(Ala) + 11 tRNA(Arg) + 14 tRNA(Asn) + 10 tRNA(Asp) + 5 tRNA(Cys) + 9 tRNA(Gln) + 13 tRNA(Glu) + 20 tRNA(Gly) + 7 tRNA(His) + 21 tRNA(Ile) + 30 tRNA(Leu) + 29 tRNA(Lys) + 11 tRNA(Met) + 13 tRNA(Phe) + 15 tRNA(Pro) + 19 tRNA(Ser) + 18 tRNA(Thr) + 3 tRNA(Trp) + 11 tRNA(Tyr) + 27 tRNA(Val) + YDL052C_peptide  (cytoplasm)

18163. r_YDL055C_peptide_translation
   1450 H2O + 725 ATP + 725 GTP + 18 Ala-tRNA(Ala) + 10 Arg-tRNA(Arg) + 19 Asn-tRNA(Asn) + 19 Asp-tRNA(Asp) + 3 Cys-tRNA(Cys) + 5 Gln-tRNA(Gln) + 25 Glu-tRNA(Glu) + 30 Gly-tRNA(Gly) + 6 His-tRNA(His) + 30 Ile-tRNA(Ile) + 34 Leu-tRNA(Leu) + 30 Lys-tRNA(Lys) + 7 Met-tRNA(Met) + 12 Phe-tRNA(Phe) + 22 Pro-tRNA(Pro) + 17 Ser-tRNA(Ser) + 23 Thr-tRNA(Thr) + 3 Trp-tRNA(Trp) + 10 Tyr-tRNA(Tyr) + 39 Val-tRNA(Val) → 1450 H+ + 1450 phosphate + 725 ADP + 725 GDP + 18 tRNA(Ala) + 10 tRNA(Arg) + 19 tRNA(Asn) + 19 tRNA(Asp) + 3 tRNA(Cys) + 5 tRNA(Gln) + 25 tRNA(Glu) + 30 tRNA(Gly) + 6 tRNA(His) + 30 tRNA(Ile) + 34 tRNA(Leu) + 30 tRNA(Lys) + 7 tRNA(Met) + 12 tRNA(Phe) + 22 tRNA(Pro) + 17 tRNA(Ser) + 23 tRNA(Thr) + 3 tRNA(Trp) + 10 tRNA(Tyr) + 39 tRNA(Val) + YDL055C_peptide  (cytoplasm)

18164. r_YDL066W_peptide_translation
   1718 H2O + 859 ATP + 859 GTP + 30 Ala-tRNA(Ala) + 20 Arg-tRNA(Arg) + 13 Asn-tRNA(Asn) + 28 Asp-tRNA(Asp) + 3 Cys-tRNA(Cys) + 15 Gln-tRNA(Gln) + 27 Glu-tRNA(Glu) + 28 Gly-tRNA(Gly) + 8 His-tRNA(His) + 34 Ile-tRNA(Ile) + 37 Leu-tRNA(Leu) + 41 Lys-tRNA(Lys) + 12 Met-tRNA(Met) + 16 Phe-tRNA(Phe) + 16 Pro-tRNA(Pro) + 29 Ser-tRNA(Ser) + 29 Thr-tRNA(Thr) + 4 Trp-tRNA(Trp) + 17 Tyr-tRNA(Tyr) + 22 Val-tRNA(Val) → 1718 H+ + 1718 phosphate + 859 ADP + 859 GDP + 30 tRNA(Ala) + 20 tRNA(Arg) + 13 tRNA(Asn) + 28 tRNA(Asp) + 3 tRNA(Cys) + 15 tRNA(Gln) + 27 tRNA(Glu) + 28 tRNA(Gly) + 8 tRNA(His) + 34 tRNA(Ile) + 37 tRNA(Leu) + 41 tRNA(Lys) + 12 tRNA(Met) + 16 tRNA(Phe) + 16 tRNA(Pro) + 29 tRNA(Ser) + 29 tRNA(Thr) + 4 tRNA(Trp) + 17 tRNA(Tyr) + 22 tRNA(Val) + YDL066W_peptide  (cytoplasm)

18165. r_YDL067C_peptide_translation
   242 H2O + 121 ATP + 121 GTP + 4 Ala-tRNA(Ala) + 4 Arg-tRNA(Arg) + 2 Asn-tRNA(Asn) + 2 Asp-tRNA(Asp) + Gln-tRNA(Gln) + 4 Glu-tRNA(Glu) + 5 Gly-tRNA(Gly) + His-tRNA(His) + 6 Ile-tRNA(Ile) + 3 Leu-tRNA(Leu) + 6 Lys-tRNA(Lys) + 5 Met-tRNA(Met) + 3 Phe-tRNA(Phe) + Pro-tRNA(Pro) + 2 Ser-tRNA(Ser) + 3 Thr-tRNA(Thr) + 3 Trp-tRNA(Trp) + 2 Tyr-tRNA(Tyr) + 3 Val-tRNA(Val) → 242 H+ + 242 phosphate + 121 ADP + 121 GDP + 4 tRNA(Ala) + 4 tRNA(Arg) + 2 tRNA(Asn) + 2 tRNA(Asp) + tRNA(Gln) + 4 tRNA(Glu) + 5 tRNA(Gly) + tRNA(His) + 6 tRNA(Ile) + 3 tRNA(Leu) + 6 tRNA(Lys) + 5 tRNA(Met) + 3 tRNA(Phe) + tRNA(Pro) + 2 tRNA(Ser) + 3 tRNA(Thr) + 3 tRNA(Trp) + 2 tRNA(Tyr) + 3 tRNA(Val) + YDL067C_peptide  (cytoplasm)

18166. r_YDL078C_peptide_translation
   1378 H2O + 689 ATP + 689 GTP + 23 Ala-tRNA(Ala) + 11 Arg-tRNA(Arg) + 17 Asn-tRNA(Asn) + 15 Asp-tRNA(Asp) + Cys-tRNA(Cys) + 11 Gln-tRNA(Gln) + 20 Glu-tRNA(Glu) + 28 Gly-tRNA(Gly) + 6 His-tRNA(His) + 23 Ile-tRNA(Ile) + 38 Leu-tRNA(Leu) + 31 Lys-tRNA(Lys) + 8 Met-tRNA(Met) + 13 Phe-tRNA(Phe) + 15 Pro-tRNA(Pro) + 28 Ser-tRNA(Ser) + 16 Thr-tRNA(Thr) + 7 Tyr-tRNA(Tyr) + 33 Val-tRNA(Val) → 1378 H+ + 1378 phosphate + 689 ADP + 689 GDP + 23 tRNA(Ala) + 11 tRNA(Arg) + 17 tRNA(Asn) + 15 tRNA(Asp) + tRNA(Cys) + 11 tRNA(Gln) + 20 tRNA(Glu) + 28 tRNA(Gly) + 6 tRNA(His) + 23 tRNA(Ile) + 38 tRNA(Leu) + 31 tRNA(Lys) + 8 tRNA(Met) + 13 tRNA(Phe) + 15 tRNA(Pro) + 28 tRNA(Ser) + 16 tRNA(Thr) + 7 tRNA(Tyr) + 33 tRNA(Val) + YDL078C_peptide  (cytoplasm)

18167. r_YDL080C_peptide_translation
   2442 H2O + 1221 ATP + 1221 GTP + 36 Ala-tRNA(Ala) + 22 Arg-tRNA(Arg) + 36 Asn-tRNA(Asn) + 27 Asp-tRNA(Asp) + 11 Cys-tRNA(Cys) + 29 Gln-tRNA(Gln) + 34 Glu-tRNA(Glu) + 38 Gly-tRNA(Gly) + 13 His-tRNA(His) + 43 Ile-tRNA(Ile) + 59 Leu-tRNA(Leu) + 31 Lys-tRNA(Lys) + 16 Met-tRNA(Met) + 29 Phe-tRNA(Phe) + 33 Pro-tRNA(Pro) + 42 Ser-tRNA(Ser) + 37 Thr-tRNA(Thr) + 9 Trp-tRNA(Trp) + 23 Tyr-tRNA(Tyr) + 42 Val-tRNA(Val) → 2442 H+ + 2442 phosphate + 1221 ADP + 1221 GDP + 36 tRNA(Ala) + 22 tRNA(Arg) + 36 tRNA(Asn) + 27 tRNA(Asp) + 11 tRNA(Cys) + 29 tRNA(Gln) + 34 tRNA(Glu) + 38 tRNA(Gly) + 13 tRNA(His) + 43 tRNA(Ile) + 59 tRNA(Leu) + 31 tRNA(Lys) + 16 tRNA(Met) + 29 tRNA(Phe) + 33 tRNA(Pro) + 42 tRNA(Ser) + 37 tRNA(Thr) + 9 tRNA(Trp) + 23 tRNA(Tyr) + 42 tRNA(Val) + YDL080C_peptide  (cytoplasm)

18168. r_YDL085W_peptide_translation
   2186 H2O + 1093 ATP + 1093 GTP + 35 Ala-tRNA(Ala) + 23 Arg-tRNA(Arg) + 22 Asn-tRNA(Asn) + 26 Asp-tRNA(Asp) + 2 Cys-tRNA(Cys) + 20 Gln-tRNA(Gln) + 35 Glu-tRNA(Glu) + 31 Gly-tRNA(Gly) + 7 His-tRNA(His) + 32 Ile-tRNA(Ile) + 58 Leu-tRNA(Leu) + 43 Lys-tRNA(Lys) + 18 Met-tRNA(Met) + 27 Phe-tRNA(Phe) + 24 Pro-tRNA(Pro) + 38 Ser-tRNA(Ser) + 38 Thr-tRNA(Thr) + 7 Trp-tRNA(Trp) + 22 Tyr-tRNA(Tyr) + 38 Val-tRNA(Val) → 2186 H+ + 2186 phosphate + 1093 ADP + 1093 GDP + 35 tRNA(Ala) + 23 tRNA(Arg) + 22 tRNA(Asn) + 26 tRNA(Asp) + 2 tRNA(Cys) + 20 tRNA(Gln) + 35 tRNA(Glu) + 31 tRNA(Gly) + 7 tRNA(His) + 32 tRNA(Ile) + 58 tRNA(Leu) + 43 tRNA(Lys) + 18 tRNA(Met) + 27 tRNA(Phe) + 24 tRNA(Pro) + 38 tRNA(Ser) + 38 tRNA(Thr) + 7 tRNA(Trp) + 22 tRNA(Tyr) + 38 tRNA(Val) + YDL085W_peptide  (cytoplasm)

18169. r_YDL090C_peptide_translation
   1730 H2O + 865 ATP + 865 GTP + 29 Ala-tRNA(Ala) + 21 Arg-tRNA(Arg) + 19 Asn-tRNA(Asn) + 26 Asp-tRNA(Asp) + 15 Cys-tRNA(Cys) + 14 Gln-tRNA(Gln) + 26 Glu-tRNA(Glu) + 32 Gly-tRNA(Gly) + 10 His-tRNA(His) + 27 Ile-tRNA(Ile) + 45 Leu-tRNA(Leu) + 25 Lys-tRNA(Lys) + 9 Met-tRNA(Met) + 14 Phe-tRNA(Phe) + 19 Pro-tRNA(Pro) + 34 Ser-tRNA(Ser) + 20 Thr-tRNA(Thr) + 7 Trp-tRNA(Trp) + 19 Tyr-tRNA(Tyr) + 21 Val-tRNA(Val) → 1730 H+ + 1730 phosphate + 865 ADP + 865 GDP + 29 tRNA(Ala) + 21 tRNA(Arg) + 19 tRNA(Asn) + 26 tRNA(Asp) + 15 tRNA(Cys) + 14 tRNA(Gln) + 26 tRNA(Glu) + 32 tRNA(Gly) + 10 tRNA(His) + 27 tRNA(Ile) + 45 tRNA(Leu) + 25 tRNA(Lys) + 9 tRNA(Met) + 14 tRNA(Phe) + 19 tRNA(Pro) + 34 tRNA(Ser) + 20 tRNA(Thr) + 7 tRNA(Trp) + 19 tRNA(Tyr) + 21 tRNA(Val) + YDL090C_peptide  (cytoplasm)